One subsystem of KBase model GCF_000334405.1, a genome-scale metabolic model of Blattabacterium sp. (Blatta orientalis) str. Tarazona: 17 reactions and 14 genes.
The model file names no subsystems; reactions are grouped by the subsystem or pathway that their identifiers have in BiGG, VMH, KEGG or MetaCyc, so a group may be only a fragment of its pathway.

1. ATP:L-aspartate 4-phosphotransferase, EC 2.7.2.4
   ATP + L-Aspartate <-> ADP + 4-Phospho-L-aspartate  (cytosol)
   Genes: BLBBOR_RS02495
   KEGG R00480

2. L-Aspartate-4-semialdehyde:NADP+ oxidoreductase (phosphorylating), EC 1.2.1.11
   NADPH + H+ + 4-Phospho-L-aspartate -> NADP + Phosphate + L-Aspartate4-semialdehyde  (cytosol)
   Genes: BLBBOR_RS01470
   KEGG R02291

3. L-Homoserine:NAD+ oxidoreductase, EC 1.1.1.3
   NAD + L-Homoserine <-> NADH + H+ + L-Aspartate4-semialdehyde  (cytosol)
   Genes: BLBBOR_RS02495
   KEGG R01773

4. L-Homoserine:NADP+ oxidoreductase, EC 1.1.1.3
   NADP + L-Homoserine <-> NADPH + H+ + L-Aspartate4-semialdehyde  (cytosol)
   Genes: BLBBOR_RS02495
   KEGG R01775

5. ATP:L-homoserine O-phosphotransferase, EC 2.7.1.39
   ATP + L-Homoserine <-> ADP + H+ + O-Phospho-L-homoserine  (cytosol)
   Genes: BLBBOR_RS02490
   KEGG R01771

6. O-phospho-L-homoserine phosphate-lyase (adding water;L-threonine-forming), EC 4.2.3.1, 4.2.99.2
   H2O + O-Phospho-L-homoserine -> Phosphate + L-Threonine  (cytosol)
   Genes: BLBBOR_RS02485
   KEGG R01466

7. L-threonine ammonia-lyase (2-oxobutanoate-forming), EC 4.3.1.19
   L-Threonine -> NH3 + 2-Oxobutyrate  (cytosol)
   Genes: BLBBOR_RS02745
   KEGG R00996

8. 3-Phospho-D-glycerate:NAD+ 2-oxidoreductase, EC 1.1.1.95
   NAD + 3-Phosphoglycerate <-> NADH + H+ + 3-Phosphonooxypyruvate  (cytosol)
   Genes: BLBBOR_RS01395
   KEGG R01513

9. 3-Phosphoserine:2-oxoglutarate aminotransferase, EC 2.6.1.52
   2-Oxoglutarate + phosphoserine <-> L-Glutamate + 3-Phosphonooxypyruvate  (cytosol)
   Genes: BLBBOR_RS02125
   KEGG R04173

10. L-cystathionine cysteine-lyase (deaminating; 2-oxobutanoate-forming), EC 4.4.1.1
   H2O + Cystathionine -> NH3 + L-Cysteine + 2-Oxobutyrate  (cytosol)
   Genes: BLBBOR_RS02820
   KEGG R01001

11. O-phospho-L-serine phosphohydrolase, EC 3.1.3.3
   H2O + phosphoserine -> Phosphate + L-Serine  (cytosol)
   KEGG R00582

12. L-serine hydro-lyase [adding 1-C-(indol-3-yl)glycerol 3-phosphate; L-tryptophan and glyceraldehyde-3-phosphate-forming], EC 4.2.1.20
   L-Serine + Indoleglycerol phosphate -> H2O + L-Tryptophan + Glyceraldehyde3-phosphate  (cytosol)
   Genes: BLBBOR_RS02110 and BLBBOR_RS02115
   KEGG R02722

13. 5,10-Methylenetetrahydrofolate:glycine hydroxymethyltransferase, EC 2.1.2.1
   L-Serine + Tetrahydrofolate -> H2O + Glycine + 5-10-Methylenetetrahydrofolate  (cytosol)
   KEGG R00945

14. glycine:lipoylprotein oxidoreductase (decarboxylating and acceptor-aminomethylating), EC 1.4.4.2
   Glycine + H+ + Lipoylprotein -> CO2 + S-Aminomethyldihydrolipoylprotein  (cytosol)
   Genes: BLBBOR_RS03055
   KEGG R03425

15. S-aminomethyldihydrolipoylprotein:(6S)-tetrahydrofolate aminomethyltransferase (ammonia-forming), EC 2.1.2.10
   Tetrahydrofolate + S-Aminomethyldihydrolipoylprotein -> NH3 + 5-10-Methylenetetrahydrofolate + Dihydrolipolprotein  (cytosol)
   Genes: BLBBOR_RS00955 and BLBBOR_RS02070
   KEGG R04125

16. dihydrolipoylprotein:NAD+ oxidoreductase, EC 1.8.1.4
   NAD + Dihydrolipolprotein <-> NADH + H+ + Lipoylprotein  (cytosol)
   Genes: BLBBOR_RS01085 or (BLBBOR_RS03055 and BLBBOR_RS02070) or BLBBOR_RS02070
   KEGG R03815

17. Succinyl-CoA:glycine C-succinyl-transferase(decarboxylating), EC 2.3.1.37
   Glycine + H+ + Succinyl-CoA -> CoA + CO2 + 5-Aminolevulinate  (cytosol)
   KEGG R00830

Genes: BLBBOR_RS01085, BLBBOR_RS03055, BLBBOR_RS02070, BLBBOR_RS02495, BLBBOR_RS01470, BLBBOR_RS02745, BLBBOR_RS02490, BLBBOR_RS02485, BLBBOR_RS01395, BLBBOR_RS00955, BLBBOR_RS02820, BLBBOR_RS02110, BLBBOR_RS02115, BLBBOR_RS02125

Subsystem: Glycine, serine and threonine metabolism